AGORA2 Streptococcus agalactiae STIR CD 01: genome-scale metabolic model of Streptococcus agalactiae STIR CD 01 (version 2.01)
AGORA2 reconstructs the metabolism of human-associated microbes: drafts from KBase/ModelSEED refined with the DEMETER pipeline (Heinken et al. 2023, PMID 36658342).

The model has 2188 reactions, 1970 metabolites and 891 genes. Metabolites by compartment: cytosol 1509, extracellular space 461.

Subsystems (reactions, genes):
- Exchange/demand reaction: 475, 122
- Transport, extracellular: 466, 130
- Drug metabolism: 171, 2
- Glycerophospholipid metabolism: 132, 41
- Fatty acid synthesis: 120, 9
- Nucleotide interconversion: 70, 49
- Cell wall biosynthesis: 61, 35
- Glycolysis/gluconeogenesis: 34, 47
- Folate metabolism: 28, 27
- Xenobiotics metabolism: 27, 22
- Methionine and cysteine metabolism: 23, 29
- Pyruvate metabolism: 23, 38
- Pyrimidine synthesis: 22, 20
- Ubiquinone and other terpenoid-quinone biosynthesis: 20, 4
- Aminosugar metabolism: 19, 28
- Starch and sucrose metabolism: 19, 12
- Arginine and proline metabolism: 18, 27
- Peptide metabolism: 18, 2
- Fructose and mannose metabolism: 17, 28
- Pentose phosphate pathway: 17, 30
- Glycine, serine, alanine, and threonine metabolism: 16, 17
- Flavonoid, isoflavonoid, and polyphenol metabolism: 16, 12
- Pentose and glucuronate interconversions: 15, 20
- Purine catabolism: 14, 16
- Reactions with no subsystem: 14, 19
- NAD metabolism: 14, 16
- Vitamin B2 metabolism: 13, 15
- Histidine metabolism: 13, 5
- Pyrimidine catabolism: 12, 13
- Valine, leucine, and isoleucine metabolism: 12, 6
- Fatty acid oxidation: 11, 11
- Purine synthesis: 11, 11
- Phenylalanine metabolism: 11, 15
- CoA synthesis: 10, 11
- Propanoate metabolism: 10, 18
- Vitamin B12 metabolism: 10, 0
- Thiamine metabolism: 10, 17
- Miscellaneous: 9, 12
- Alanine and aspartate metabolism: 8, 8
- Terpenoid backbone biosynthesis: 8, 6
- Galactose metabolism: 8, 12
- Beta-alanine metabolism: 7, 11
- Heme synthesis: 7, 1
- Squalene and cholesterol synthesis: 7, 14
- Vitamin B6 metabolism: 6, 5
- Tryptophan metabolism: 6, 6
- Glyoxylate and dicarboxylate metabolism: 6, 7
- Inositol phosphate metabolism: 6, 5
- Plant polysaccharide degradation: 5, 4
- Lysine metabolism: 5, 4
- Butanoate metabolism: 5, 10
- Sulfur metabolism: 5, 10
- Glutamate metabolism: 5, 5
- Glutathione metabolism: 5, 6
- Urea cycle: 5, 6
- Nucleotide salvage pathway: 4, 8
- Nucleotide sugar metabolism: 4, 9
- Tetrahydrobiopterin metabolism: 4, 4
- Cholesterol metabolism: 4, 3
- O-glycan degradation: 4, 1
- Vitamin A metabolism: 4, 6
- Tyrosine metabolism: 3, 9
- Bile acid metabolism: 3, 6
- Geraniol degradation: 3, 5
- Fatty acid biosynthesis: 3, 1
- Benzoate degradation: 2, 3
- Zeatin biosynthesis: 2, 2
- Toluene degradation: 2, 2
- N-glycan degradation: 2, 1
- Ascorbate and aldarate metabolism: 2, 4
- Biotin metabolism: 2, 5
- Atrazine degradation: 2, 4
- C5-branched dibasic acid metabolism: 2, 4
- tRNA Charging: 2, 1
- Bile acid synthesis: 2, 4
- Lipopolysaccharide biosynthesis: 2, 3
- Histone phosphorylation: 2, 4
- Limonene and pinene degradation: 2, 2
- Unassigned: 2, 6
- Selenoamino acid metabolism: 2, 4
- ROS detoxification: 2, 2
- Taurine and hypotaurine metabolism: 2, 5
- Others: 2, 5
- Carbon fixation pathways in prokaryotes: 1, 1
- Steroid metabolism: 1, 1
- Sphingolipid metabolism: 1, 2
- Biosynthesis of siderophore group nonribosomal peptides: 1, 3
- Aminobenzoate degradation: 1, 1
- Primary amine metabolism: 1, 3
- Citric acid cycle: 1, 2
- Cyanoamino acid metabolism: 1, 3
- Oxidative phosphorylation: 1, 2
- Lipoate metabolism: 1, 2
- CoA catabolism: 1, 1